icosapentaenoate biosynthesis II (6-desaturase, mammals) in an organism or community that the file does not name
Subsystem of Andres (Talon-Jost/SynCom), a genome-scale metabolic model of an organism or community that the file does not name. It holds 33 reactions and 5 genes.

1. Butanoate:CoA ligase (AMP-forming), EC 6.2.1.3
   ATP + CoA + Butyrate -> PPi + H+ + AMP + Butyryl-CoA  (cytosol)
   Genes: gnl_DSMZ_unitig_0_quiver_consensus_3200476_3202149 or gnl_DSMZ_unitig_0_quiver_consensus_4565180_4563591 or gnl_DSMZ_unitig_0_quiver_consensus_5015478_5013751 or gnl_DSMZ_unitig_0_quiver_consensus_5258049_5256388 or gnl_DSMZ_unitig_0_quiver_consensus_5260070_5258406

2. Palmitate:CoA ligase (AMP-forming), EC 6.2.1.3
   ATP + CoA + Palmitate -> PPi + H+ + AMP + Palmitoyl-CoA  (cytosol)
   Genes: gnl_DSMZ_unitig_0_quiver_consensus_3200476_3202149 or gnl_DSMZ_unitig_0_quiver_consensus_4565180_4563591 or gnl_DSMZ_unitig_0_quiver_consensus_5015478_5013751 or gnl_DSMZ_unitig_0_quiver_consensus_5258049_5256388 or gnl_DSMZ_unitig_0_quiver_consensus_5260070_5258406

3. FACOAL140(ISO), EC 6.2.1.3
   ATP + CoA + fa1 -> PPi + AMP + fa1coa  (cytosol)
   Genes: gnl_DSMZ_unitig_0_quiver_consensus_3200476_3202149 or gnl_DSMZ_unitig_0_quiver_consensus_4565180_4563591 or gnl_DSMZ_unitig_0_quiver_consensus_5015478_5013751 or gnl_DSMZ_unitig_0_quiver_consensus_5258049_5256388 or gnl_DSMZ_unitig_0_quiver_consensus_5260070_5258406

4. FACOAL150(anteiso), EC 6.2.1.3
   ATP + CoA + fa4 -> PPi + AMP + fa4coa  (cytosol)
   Genes: gnl_DSMZ_unitig_0_quiver_consensus_3200476_3202149 or gnl_DSMZ_unitig_0_quiver_consensus_4565180_4563591 or gnl_DSMZ_unitig_0_quiver_consensus_5015478_5013751 or gnl_DSMZ_unitig_0_quiver_consensus_5258049_5256388 or gnl_DSMZ_unitig_0_quiver_consensus_5260070_5258406

5. FACOAL150(ISO), EC 6.2.1.3
   ATP + CoA + fa3 -> PPi + AMP + fa3coa  (cytosol)
   Genes: gnl_DSMZ_unitig_0_quiver_consensus_3200476_3202149 or gnl_DSMZ_unitig_0_quiver_consensus_4565180_4563591 or gnl_DSMZ_unitig_0_quiver_consensus_5015478_5013751 or gnl_DSMZ_unitig_0_quiver_consensus_5258049_5256388 or gnl_DSMZ_unitig_0_quiver_consensus_5260070_5258406

6. FACOAL160(ISO), EC 6.2.1.3
   ATP + CoA + fa6 -> PPi + AMP + fa6coa  (cytosol)
   Genes: gnl_DSMZ_unitig_0_quiver_consensus_3200476_3202149 or gnl_DSMZ_unitig_0_quiver_consensus_4565180_4563591 or gnl_DSMZ_unitig_0_quiver_consensus_5015478_5013751 or gnl_DSMZ_unitig_0_quiver_consensus_5258049_5256388 or gnl_DSMZ_unitig_0_quiver_consensus_5260070_5258406

7. FACOAL170(anteiso), EC 6.2.1.3
   ATP + CoA + fa12 -> PPi + AMP + fa12coa  (cytosol)
   Genes: gnl_DSMZ_unitig_0_quiver_consensus_3200476_3202149 or gnl_DSMZ_unitig_0_quiver_consensus_4565180_4563591 or gnl_DSMZ_unitig_0_quiver_consensus_5015478_5013751 or gnl_DSMZ_unitig_0_quiver_consensus_5258049_5256388 or gnl_DSMZ_unitig_0_quiver_consensus_5260070_5258406

8. FACOAL170(ISO), EC 6.2.1.3
   ATP + CoA + fa11 -> PPi + AMP + fa11coa  (cytosol)
   Genes: gnl_DSMZ_unitig_0_quiver_consensus_3200476_3202149 or gnl_DSMZ_unitig_0_quiver_consensus_4565180_4563591 or gnl_DSMZ_unitig_0_quiver_consensus_5015478_5013751 or gnl_DSMZ_unitig_0_quiver_consensus_5258049_5256388 or gnl_DSMZ_unitig_0_quiver_consensus_5260070_5258406

9. acyl-coenzyme A ligase, EC 6.2.1.3
   ATP + CoA + Myristic acid -> PPi + H+ + AMP + Myristoyl-CoA  (cytosol)
   Genes: gnl_DSMZ_unitig_0_quiver_consensus_3200476_3202149 or gnl_DSMZ_unitig_0_quiver_consensus_4565180_4563591 or gnl_DSMZ_unitig_0_quiver_consensus_5015478_5013751 or gnl_DSMZ_unitig_0_quiver_consensus_5258049_5256388 or gnl_DSMZ_unitig_0_quiver_consensus_5260070_5258406

10. fatty-acid-CoA ligase (decanoate transport via vectoral Co-A coupling), EC 6.2.1.3
   ATP [cytosol] + CoA [cytosol] + H+ [extracellular space] + Decanoate [extracellular space] -> PPi [cytosol] + 2 H+ [cytosol] + AMP [cytosol] + Decanoyl-CoA [cytosol]
   Genes: gnl_DSMZ_unitig_0_quiver_consensus_3200476_3202149 or gnl_DSMZ_unitig_0_quiver_consensus_4565180_4563591 or gnl_DSMZ_unitig_0_quiver_consensus_5015478_5013751 or gnl_DSMZ_unitig_0_quiver_consensus_5258049_5256388 or gnl_DSMZ_unitig_0_quiver_consensus_5260070_5258406

11. fatty-acid-CoA ligase (dodecanoate transport via vectoral Co-A coupling), EC 6.2.1.3
   ATP [cytosol] + CoA [cytosol] + H+ [extracellular space] + ddca [extracellular space] -> PPi [cytosol] + 2 H+ [cytosol] + AMP [cytosol] + Lauroyl-CoA [cytosol]
   Genes: gnl_DSMZ_unitig_0_quiver_consensus_3200476_3202149 or gnl_DSMZ_unitig_0_quiver_consensus_4565180_4563591 or gnl_DSMZ_unitig_0_quiver_consensus_5015478_5013751 or gnl_DSMZ_unitig_0_quiver_consensus_5258049_5256388 or gnl_DSMZ_unitig_0_quiver_consensus_5260070_5258406

12. fatty-acid-CoA ligase (tetradecanoate transport via vectoral Co-A coupling), EC 6.2.1.3
   ATP [cytosol] + CoA [cytosol] + H+ [extracellular space] + Myristic acid [extracellular space] -> PPi [cytosol] + 2 H+ [cytosol] + AMP [cytosol] + Myristoyl-CoA [cytosol]
   Genes: gnl_DSMZ_unitig_0_quiver_consensus_3200476_3202149 or gnl_DSMZ_unitig_0_quiver_consensus_4565180_4563591 or gnl_DSMZ_unitig_0_quiver_consensus_5015478_5013751 or gnl_DSMZ_unitig_0_quiver_consensus_5258049_5256388 or gnl_DSMZ_unitig_0_quiver_consensus_5260070_5258406

13. fatty-acid-CoA ligase (tetradecenoate transport via vectoral Co-A coupling), EC 6.2.1.3
   ATP [cytosol] + CoA [cytosol] + H+ [extracellular space] + tetradecenoate [extracellular space] -> PPi [cytosol] + H+ [cytosol] + AMP [cytosol] + Tetradecenoyl-CoA [cytosol]
   Genes: gnl_DSMZ_unitig_0_quiver_consensus_3200476_3202149 or gnl_DSMZ_unitig_0_quiver_consensus_4565180_4563591 or gnl_DSMZ_unitig_0_quiver_consensus_5015478_5013751 or gnl_DSMZ_unitig_0_quiver_consensus_5258049_5256388 or gnl_DSMZ_unitig_0_quiver_consensus_5260070_5258406

14. fatty-acid-CoA ligase (hexadecanoate transport via vectoral Co-A coupling), EC 6.2.1.3
   ATP [cytosol] + CoA [cytosol] + H+ [extracellular space] + Palmitate [extracellular space] -> PPi [cytosol] + 2 H+ [cytosol] + AMP [cytosol] + Palmitoyl-CoA [cytosol]
   Genes: gnl_DSMZ_unitig_0_quiver_consensus_3200476_3202149 or gnl_DSMZ_unitig_0_quiver_consensus_4565180_4563591 or gnl_DSMZ_unitig_0_quiver_consensus_5015478_5013751 or gnl_DSMZ_unitig_0_quiver_consensus_5258049_5256388 or gnl_DSMZ_unitig_0_quiver_consensus_5260070_5258406

15. fatty-acid-CoA ligase (hexadecenoate transport via vectoral Co-A coupling), EC 6.2.1.3
   ATP [cytosol] + CoA [cytosol] + H+ [extracellular space] + hexadecenoate [extracellular space] -> PPi [cytosol] + H+ [cytosol] + AMP [cytosol] + Hexadecenoyl-CoA [cytosol]
   Genes: gnl_DSMZ_unitig_0_quiver_consensus_3200476_3202149 or gnl_DSMZ_unitig_0_quiver_consensus_4565180_4563591 or gnl_DSMZ_unitig_0_quiver_consensus_5015478_5013751 or gnl_DSMZ_unitig_0_quiver_consensus_5258049_5256388 or gnl_DSMZ_unitig_0_quiver_consensus_5260070_5258406

16. fatty-acid-CoA ligase (octadecanoate transport via vectoral Co-A coupling), EC 6.2.1.3
   ATP [cytosol] + CoA [cytosol] + H+ [extracellular space] + ocdca [extracellular space] -> PPi [cytosol] + 2 H+ [cytosol] + AMP [cytosol] + strcoa [cytosol]
   Genes: gnl_DSMZ_unitig_0_quiver_consensus_3200476_3202149 or gnl_DSMZ_unitig_0_quiver_consensus_4565180_4563591 or gnl_DSMZ_unitig_0_quiver_consensus_5015478_5013751 or gnl_DSMZ_unitig_0_quiver_consensus_5258049_5256388 or gnl_DSMZ_unitig_0_quiver_consensus_5260070_5258406

17. fatty-acid-CoA ligase (octadecenoate transport via vectoral Co-A coupling), EC 6.2.1.3
   ATP [cytosol] + CoA [cytosol] + H+ [extracellular space] + octadecenoate [extracellular space] -> PPi [cytosol] + H+ [cytosol] + AMP [cytosol] + Octadecenoyl-CoA [cytosol]
   Genes: gnl_DSMZ_unitig_0_quiver_consensus_3200476_3202149 or gnl_DSMZ_unitig_0_quiver_consensus_4565180_4563591 or gnl_DSMZ_unitig_0_quiver_consensus_5015478_5013751 or gnl_DSMZ_unitig_0_quiver_consensus_5258049_5256388 or gnl_DSMZ_unitig_0_quiver_consensus_5260070_5258406

18. fatty-acid-CoA ligase (hexanoate transport via vectoral Co-A coupling), EC 6.2.1.3
   ATP [cytosol] + CoA [cytosol] + H+ [extracellular space] + Hexanoate [extracellular space] -> PPi [cytosol] + 2 H+ [cytosol] + AMP [cytosol] + Hexanoyl-CoA [cytosol]
   Genes: gnl_DSMZ_unitig_0_quiver_consensus_3200476_3202149 or gnl_DSMZ_unitig_0_quiver_consensus_4565180_4563591 or gnl_DSMZ_unitig_0_quiver_consensus_5015478_5013751 or gnl_DSMZ_unitig_0_quiver_consensus_5258049_5256388 or gnl_DSMZ_unitig_0_quiver_consensus_5260070_5258406

19. fatty-acid-CoA ligase (octanoate transport via vectoral Co-A coupling), EC 6.2.1.3
   ATP [cytosol] + CoA [cytosol] + H+ [extracellular space] + octanoate [extracellular space] -> PPi [cytosol] + 2 H+ [cytosol] + AMP [cytosol] + Octanoyl-CoA [cytosol]
   Genes: gnl_DSMZ_unitig_0_quiver_consensus_3200476_3202149 or gnl_DSMZ_unitig_0_quiver_consensus_4565180_4563591 or gnl_DSMZ_unitig_0_quiver_consensus_5015478_5013751 or gnl_DSMZ_unitig_0_quiver_consensus_5258049_5256388 or gnl_DSMZ_unitig_0_quiver_consensus_5260070_5258406

20. octanoyl-CoA ligase, EC 6.2.1.3
   ATP + CoA + octanoate -> PPi + H+ + AMP + Octanoyl-CoA  (cytosol)
   Genes: gnl_DSMZ_unitig_0_quiver_consensus_3200476_3202149 or gnl_DSMZ_unitig_0_quiver_consensus_4565180_4563591 or gnl_DSMZ_unitig_0_quiver_consensus_5015478_5013751 or gnl_DSMZ_unitig_0_quiver_consensus_5258049_5256388 or gnl_DSMZ_unitig_0_quiver_consensus_5260070_5258406

21. fatty-acid--CoA ligase (octadecynoate), EC 6.2.1.3
   ATP + CoA + octadecynoate -> PPi + AMP + Octadecynoyl-CoA  (cytosol)
   Genes: gnl_DSMZ_unitig_0_quiver_consensus_3200476_3202149 or gnl_DSMZ_unitig_0_quiver_consensus_4565180_4563591 or gnl_DSMZ_unitig_0_quiver_consensus_5015478_5013751 or gnl_DSMZ_unitig_0_quiver_consensus_5258049_5256388 or gnl_DSMZ_unitig_0_quiver_consensus_5260070_5258406

22. acyl-coenzyme A ligase, EC 6.2.1.3
   ATP + CoA + ocdca -> PPi + H+ + AMP + strcoa  (cytosol)
   Genes: gnl_DSMZ_unitig_0_quiver_consensus_3200476_3202149 or gnl_DSMZ_unitig_0_quiver_consensus_4565180_4563591 or gnl_DSMZ_unitig_0_quiver_consensus_5015478_5013751 or gnl_DSMZ_unitig_0_quiver_consensus_5258049_5256388 or gnl_DSMZ_unitig_0_quiver_consensus_5260070_5258406

23. acyl-coenzyme A ligase, EC 6.2.1.3
   ATP + CoA + ddca -> PPi + H+ + AMP + Lauroyl-CoA  (cytosol)
   Genes: gnl_DSMZ_unitig_0_quiver_consensus_3200476_3202149 or gnl_DSMZ_unitig_0_quiver_consensus_4565180_4563591 or gnl_DSMZ_unitig_0_quiver_consensus_5015478_5013751 or gnl_DSMZ_unitig_0_quiver_consensus_5258049_5256388 or gnl_DSMZ_unitig_0_quiver_consensus_5260070_5258406

24. fatty-acid--CoA ligase (decanoate), peroxisomal, EC 6.2.1.3
   ATP + CoA + Decanoate -> PPi + H+ + AMP + Decanoyl-CoA  (cytosol)
   Genes: gnl_DSMZ_unitig_0_quiver_consensus_3200476_3202149 or gnl_DSMZ_unitig_0_quiver_consensus_4565180_4563591 or gnl_DSMZ_unitig_0_quiver_consensus_5015478_5013751 or gnl_DSMZ_unitig_0_quiver_consensus_5258049_5256388 or gnl_DSMZ_unitig_0_quiver_consensus_5260070_5258406

25. fatty-acid--CoA ligase (Iso-C16:1), EC 6.2.1.3
   ATP + CoA + Fatty acid (Iso-C16:1) <-> PPi + H+ + AMP + Iso-C16:1 CoA  (cytosol)
   Genes: gnl_DSMZ_unitig_0_quiver_consensus_3200476_3202149 or gnl_DSMZ_unitig_0_quiver_consensus_4565180_4563591 or gnl_DSMZ_unitig_0_quiver_consensus_5015478_5013751 or gnl_DSMZ_unitig_0_quiver_consensus_5258049_5256388 or gnl_DSMZ_unitig_0_quiver_consensus_5260070_5258406

26. fatty-acid--CoA ligase (anteiso-C17:1), EC 6.2.1.3
   ATP + CoA + Fatty acid (Anteiso-C17:1) <-> PPi + H+ + AMP + Anteiso-C17:1 CoA  (cytosol)
   Genes: gnl_DSMZ_unitig_0_quiver_consensus_3200476_3202149 or gnl_DSMZ_unitig_0_quiver_consensus_4565180_4563591 or gnl_DSMZ_unitig_0_quiver_consensus_5015478_5013751 or gnl_DSMZ_unitig_0_quiver_consensus_5258049_5256388 or gnl_DSMZ_unitig_0_quiver_consensus_5260070_5258406

27. fatty-acid--CoA ligase (Iso-C17:1), EC 6.2.1.3
   ATP + CoA + Fatty acid (Iso-C17:1) <-> PPi + H+ + AMP + Iso-C17:1 CoA  (cytosol)
   Genes: gnl_DSMZ_unitig_0_quiver_consensus_3200476_3202149 or gnl_DSMZ_unitig_0_quiver_consensus_4565180_4563591 or gnl_DSMZ_unitig_0_quiver_consensus_5015478_5013751 or gnl_DSMZ_unitig_0_quiver_consensus_5258049_5256388 or gnl_DSMZ_unitig_0_quiver_consensus_5260070_5258406

28. fatty-acid--CoA ligase (Iso-C14:0), EC 6.2.1.3
   ATP + CoA + fa1 -> PPi + AMP + Iso-C14:0 CoA  (cytosol)
   Genes: gnl_DSMZ_unitig_0_quiver_consensus_3200476_3202149 or gnl_DSMZ_unitig_0_quiver_consensus_4565180_4563591 or gnl_DSMZ_unitig_0_quiver_consensus_5015478_5013751 or gnl_DSMZ_unitig_0_quiver_consensus_5258049_5256388 or gnl_DSMZ_unitig_0_quiver_consensus_5260070_5258406

29. fatty-acid--CoA ligase (anteiso-C15:0), EC 6.2.1.3
   ATP + CoA + fa4 -> PPi + AMP + Anteiso-C15:0 CoA  (cytosol)
   Genes: gnl_DSMZ_unitig_0_quiver_consensus_3200476_3202149 or gnl_DSMZ_unitig_0_quiver_consensus_4565180_4563591 or gnl_DSMZ_unitig_0_quiver_consensus_5015478_5013751 or gnl_DSMZ_unitig_0_quiver_consensus_5258049_5256388 or gnl_DSMZ_unitig_0_quiver_consensus_5260070_5258406

30. fatty-acid--CoA ligase (Iso-C15:0), EC 6.2.1.3
   ATP + CoA + fa3 -> PPi + AMP + Iso-C15:0 CoA  (cytosol)
   Genes: gnl_DSMZ_unitig_0_quiver_consensus_3200476_3202149 or gnl_DSMZ_unitig_0_quiver_consensus_4565180_4563591 or gnl_DSMZ_unitig_0_quiver_consensus_5015478_5013751 or gnl_DSMZ_unitig_0_quiver_consensus_5258049_5256388 or gnl_DSMZ_unitig_0_quiver_consensus_5260070_5258406

31. fatty-acid--CoA ligase (Iso-C16:0), EC 6.2.1.3
   ATP + CoA + fa6 -> PPi + AMP + Iso-C16:0 CoA  (cytosol)
   Genes: gnl_DSMZ_unitig_0_quiver_consensus_3200476_3202149 or gnl_DSMZ_unitig_0_quiver_consensus_4565180_4563591 or gnl_DSMZ_unitig_0_quiver_consensus_5015478_5013751 or gnl_DSMZ_unitig_0_quiver_consensus_5258049_5256388 or gnl_DSMZ_unitig_0_quiver_consensus_5260070_5258406

32. fatty-acid--CoA ligase (Iso-C17:0), EC 6.2.1.3
   ATP + CoA + fa11 -> PPi + AMP + Iso-C17:0 CoA  (cytosol)
   Genes: gnl_DSMZ_unitig_0_quiver_consensus_3200476_3202149 or gnl_DSMZ_unitig_0_quiver_consensus_4565180_4563591 or gnl_DSMZ_unitig_0_quiver_consensus_5015478_5013751 or gnl_DSMZ_unitig_0_quiver_consensus_5258049_5256388 or gnl_DSMZ_unitig_0_quiver_consensus_5260070_5258406

33. acyl coa transferase (c18:1(c9)), EC 6.2.1.3
   ATP + CoA + Oleate -> PPi + H+ + AMP + cis-octadec-9-enoyl-coa  (cytosol)
   Genes: gnl_DSMZ_unitig_0_quiver_consensus_3200476_3202149 or gnl_DSMZ_unitig_0_quiver_consensus_4565180_4563591 or gnl_DSMZ_unitig_0_quiver_consensus_5015478_5013751 or gnl_DSMZ_unitig_0_quiver_consensus_5258049_5256388 or gnl_DSMZ_unitig_0_quiver_consensus_5260070_5258406